One subsystem of AGORA2 Streptococcus agalactiae LADL 05 108a, a genome-scale metabolic model of Streptococcus agalactiae LADL 05 108a, version 2.01: 12 reactions and 4 genes.

1. ATP phosphoribosyltransferase, EC 2.4.2.17
   ATP + 5-Phospho-alpha-D-ribose 1-diphosphate → Diphosphate + 1-(5-Phosphoribosyl)-ATP  (cytosol)
   MetaNetX MNXR68424

2. phosphoribosyl-ATP pyrophosphatase, EC 3.6.1.31
   Water + 1-(5-Phosphoribosyl)-ATP → proton + Diphosphate + 1-(5-Phosphoribosyl)-AMP  (cytosol)
   MetaNetX MNXR4426

3. phosphoribosyl-AMP cyclohydrolase, EC 3.5.4.19
   Water + 1-(5-Phosphoribosyl)-AMP → 1-(5-Phosphoribosyl)-5-[(5-phosphoribosylamino)methylideneamino]imidazole-4-carboxamide  (cytosol)
   MetaNetX MNXR4424

4. 1-(5-phosphoribosyl)-5-[(5-phosphoribosylamino)methylideneamino)imidazole-4-carboxamide isomerase, EC 5.3.1.16
   1-(5-Phosphoribosyl)-5-[(5-phosphoribosylamino)methylideneamino]imidazole-4-carboxamide ⇌ 5-[(5-phospho-1-deoxyribulos-1-ylamino)methylideneamino]-1-(5-phosphoribosyl)imidazole-4-carboxamide  (cytosol)
   MetaNetX MNXR4439

5. Imidazole-glycerol-3-phosphate synthase, EC 2.4.2.-
   L-glutamine + 5-[(5-phospho-1-deoxyribulos-1-ylamino)methylideneamino]-1-(5-phosphoribosyl)imidazole-4-carboxamide → 5-Amino-1-(5-Phospho-D-ribosyl)imidazole-4-carboxamide + D-erythro-1-(Imidazol-4-yl)glycerol 3-phosphate + L-glutamate + proton  (cytosol)
   MetaNetX MNXR31741

6. imidazoleglycerol-phosphate dehydratase, EC 4.2.1.19
   D-erythro-1-(Imidazol-4-yl)glycerol 3-phosphate → Water + 3-(Imidazol-4-yl)-2-oxopropyl phosphate  (cytosol)
   MetaNetX MNXR3090

7. Histidinol-phosphate aminotransferase (EC 2.6.1.9)
   2-Oxoglutarate + L-Histidinol phosphate ⇌ L-glutamate + 3-(Imidazol-4-yl)-2-oxopropyl phosphate  (cytosol)
   MetaNetX MNXR31722

8. formimidoylglutamase, EC 3.5.3.8
   N-Formimidoyl-L-glutamate + Water + proton → Formamide + L-glutamate  (cytosol)
   Genes: QZ37_RS00990
   MetaNetX MNXR33152

9. histidinol-phosphatase, EC 3.1.3.15
   Water + L-Histidinol phosphate → L-Histidinol + hydrogenphosphate  (cytosol)
   MetaNetX MNXR2969

10. histidinol dehydrogenase, EC 1.1.1.23
   Water + L-Histidinol + 2 Nicotinamide adenine dinucleotide → 3 proton + L-histidine + 2 Nicotinamide adenine dinucleotide - reduced  (cytosol)
   MetaNetX MNXR2968

11. Histidine Decarboxylase, EC 4.1.1.22, 4.1.1.28
   proton + L-histidine → Carbon dioxide + Histamine  (cytosol)
   Genes: QZ37_RS03330 or WP_000019273.1
   Rhea 20843; KEGG R01167; MetaNetX MNXR100581

12. N-Formyl-L-aspartate amidohydrolase
   Water + N-Formyl-L-aspartate ⇌ L-aspartate + Formate  (cytosol)
   Genes: QZ37_RS07130

Genes: QZ37_RS00990, QZ37_RS03330, WP_000019273.1, QZ37_RS07130

Subsystem: Histidine metabolism